Butirosin and neomycin biosynthesis in Neisseria meningitidis serogroup B (strain M01-240149)
Subsystem of Path2Models BMID000000142824, a genome-scale metabolic model of Neisseria meningitidis serogroup B (strain M01-240149). It holds 1 reaction and 1 gene.
The model assigns no subsystems; reactions are grouped by the KEGG pathway of their KEGG reaction, so a group may be only a fragment of its pathway. Arrows are two-way because the pipeline did not curate directions.

reaction | equation | compartment | EC | gene rule | PMID
ATP:D-glucose 6-phosphotransferase | H(+) + beta-D-glucose 6-phosphate(2-) + ADP ⇌ ATP + D-glucopyranose | intracellular | 2.7.1.1, 2.7.1.2 | NMBM01240149_0765 | -